A KEGG organism pathway
Organism: Sphingopyxis sp. USTB-05 (Prokaryotes > Bacteria > Alphaproteobacteria > Sphingopyxis)
Derived from the reference map by orthology, which does not show that the pathway is active here.

[Reaction sequence 1 (genes listed for only part of it)]
(1) Phenylacetic acid => Phenylacetyl-CoA. Reaction R02539. No gene is listed for this step.
(2) Phenylacetyl-CoA => 2-(1,2-Epoxy-1,2-dihydrophenyl)acetyl-CoA. Phenylacetyl-CoA + Oxygen + NADPH + H+ <=> 2-(1,2-Epoxy-1,2-dihydrophenyl)acetyl-CoA + H2O + NADP+ (R09838, EC 1.14.13.149). Catalysed by ring-1,2-phenylacetyl-CoA epoxidase subunit PaaA: paaA (KEC45_17910); ring-1,2-phenylacetyl-CoA epoxidase subunit PaaB: paaB (KEC45_17905); ring-1,2-phenylacetyl-CoA epoxidase subunit PaaC: paaC (KEC45_17900); ring-1,2-phenylacetyl-CoA epoxidase subunit PaaD: paaJ (KEC45_17895); ring-1,2-phenylacetyl-CoA epoxidase subunit PaaE: KEC45_17890.
(3) 2-(1,2-Epoxy-1,2-dihydrophenyl)acetyl-CoA <=> 2-Oxepin-2(3H)-ylideneacetyl-CoA (R09837, EC 5.3.3.18). Catalysed by 2-(1,2-epoxy-1,2-dihydrophenyl)acetyl-CoA isomerase: KEC45_08595, KEC45_09995, paaG (KEC45_17915).
(4) 2-Oxepin-2(3H)-ylideneacetyl-CoA => 3-Oxo-5,6-dehydrosuberyl-CoA semialdehyde. 2-Oxepin-2(3H)-ylideneacetyl-CoA + H2O <=> 3-Oxo-5,6-dehydrosuberyl-CoA semialdehyde (R09836, EC 3.3.2.12). Catalysed by oxepin-CoA hydrolase / 3-oxo-5,6-dehydrosuberyl-CoA semialdehyde dehydrogenase: paaZ (KEC45_17920).
(5) 3-Oxo-5,6-dehydrosuberyl-CoA semialdehyde => 3-Oxo-5,6-dehydrosuberyl-CoA. 3-Oxo-5,6-dehydrosuberyl-CoA semialdehyde + NADP+ + H2O <=> 3-Oxo-5,6-dehydrosuberyl-CoA + NADPH + H+ (R09820, EC 1.2.1.91). Catalysed by oxepin-CoA hydrolase / 3-oxo-5,6-dehydrosuberyl-CoA semialdehyde dehydrogenase: paaZ.
(6) 3-Oxo-5,6-dehydrosuberyl-CoA => 5-Carboxy-2-pentenoyl-CoA. 3-Oxo-5,6-dehydrosuberyl-CoA + CoA <=> 5-Carboxy-2-pentenoyl-CoA + Acetyl-CoA (R09839, EC 2.3.1.223). Catalysed by 2-(1,2-epoxy-1,2-dihydrophenyl)acetyl-CoA isomerase: KEC45_08595, KEC45_09995, paaG.
(7) 5-Carboxy-2-pentenoyl-CoA => (3S)-3-Hydroxyadipyl-CoA. 5-Carboxy-2-pentenoyl-CoA + H2O <=> (3S)-3-Hydroxyadipyl-CoA (R06942, EC 4.2.1.17). Catalysed by enoyl-CoA hydratase: KEC45_19935.
(8) (3S)-3-Hydroxyadipyl-CoA => 3-Oxoadipyl-CoA. (3S)-3-Hydroxyadipyl-CoA + NAD+ <=> 3-Oxoadipyl-CoA + NADH + H+ (R06941, EC 1.1.1.157). Catalysed by 3-hydroxybutyryl-CoA dehydrogenase: KEC45_20060.
(9) 3-Oxoadipyl-CoA => Succinyl-CoA. Reaction R00829. No gene is listed for this step.

[Further reactions]
* trans-Cinnamate => cis-3-(3-Carboxyethenyl)-3,5-cyclohexadiene-1,2-diol. trans-Cinnamate + Oxygen + NADH + H+ <=> cis-3-(3-Carboxyethenyl)-3,5-cyclohexadiene-1,2-diol + NAD+ (R06783, EC 1.14.12.19). Catalysed by 3-phenylpropionate/trans-cinnamate dioxygenase ferredoxin reductase component: KEC45_13265.
* 2-Hydroxy-2,4-pentadienoate => 4-Hydroxy-2-oxopentanoate. 2-Hydroxy-2,4-pentadienoate + H2O <=> 4-Hydroxy-2-oxopentanoate (R02601, EC 4.2.1.80). Catalysed by 2-keto-4-pentenoate hydratase: KEC45_02450, KEC45_03710, KEC45_19880.
* 4-Hydroxy-2-oxopentanoate => Acetaldehyde. Acetaldehyde + Pyruvate <=> 4-Hydroxy-2-oxopentanoate (R00750, EC 4.1.3.39). Catalysed by 4-hydroxy 2-oxovalerate aldolase: dmpG (KEC45_03720).
* Acetaldehyde <=> Acetyl-CoA. Acetaldehyde + CoA + NAD+ <=> Acetyl-CoA + NADH + H+ (R00228, EC 1.2.1.10). Catalysed by acetaldehyde dehydrogenase: KEC45_03715.
* Phenylpropanoate => cis-3-(Carboxy-ethyl)-3,5-cyclo-hexadiene-1,2-diol. Phenylpropanoate + Oxygen + NADH + H+ <=> cis-3-(Carboxy-ethyl)-3,5-cyclo-hexadiene-1,2-diol + NAD+ (R06782, EC 1.14.12.19). Catalysed by 3-phenylpropionate/trans-cinnamate dioxygenase ferredoxin reductase component: KEC45_13265.
* Phenylacetyl-CoA => Phenylacetic acid. Phenylacetyl-CoA + H2O <=> Phenylacetic acid + CoA (R09840, EC 3.1.2.-). Catalysed by acyl-CoA thioesterase: KEC45_07960.
* Phenylpyruvate <=> L-Phenylalanine. L-Phenylalanine + 2-Oxoglutarate <=> Phenylpyruvate + L-Glutamate (R00694, EC 2.6.1.1, 2.6.1.57, 2.6.1.9). Catalysed by aspartate aminotransferase: KEC45_16100; histidinol-phosphate aminotransferase: hisC (KEC45_19475); aromatic-amino-acid transaminase: KEC45_02615.
* Phenylpyruvate => 2-Hydroxyphenylacetate. Phenylpyruvate + Oxygen <=> 2-Hydroxyphenylacetate + CO2 (R01372, EC 1.13.11.27). Catalysed by 4-hydroxyphenylpyruvate dioxygenase: hppD (KEC45_16985).
* 2-Phenylacetamide => Phenylacetic acid. 2-Phenylacetamide + H2O <=> Phenylacetic acid + Ammonia (R02540, EC 3.5.1.4). Catalysed by amidase: KEC45_10285.
* L-Phenylalanine => 2-Phenylacetamide. L-Phenylalanine + Oxygen <=> 2-Phenylacetamide + CO2 (R00698, EC 1.11.1.21). Catalysed by catalase-peroxidase: katG (KEC45_13495).
* L-Phenylalanine => L-Tyrosine. Tetrahydrobiopterin + L-Phenylalanine + Oxygen <=> Dihydrobiopterin + L-Tyrosine + H2O (R01795, EC 1.14.16.1). Catalysed by phenylalanine-4-hydroxylase: phhA (KEC45_05890), phhA (KEC45_15780).
* Phenylethyl alcohol <=> Phenylacetaldehyde. Phenylethyl alcohol + NAD+ <=> Phenylacetaldehyde + NADH + H+ (R02611, EC 1.1.1.90). Catalysed by aryl-alcohol dehydrogenase: KEC45_01955, KEC45_21565.

[Compounds on the reference map, across all species]
Pyruvate; Acetyl-CoA; Succinate; L-Phenylalanine; L-Tyrosine; Acetaldehyde; Succinyl-CoA; Fumarate; Phenylpyruvate; trans-Cinnamate; Benzoyl-CoA; Phenylacetyl-CoA; 2-Hydroxy-2,4-pentadienoate; Phenylacetaldehyde; 4-Hydroxyphenylacetate; 3-(2-Hydroxyphenyl)propanoate; trans-2-Hydroxycinnamate; alpha-Oxo-benzeneacetic acid; 3-Oxoadipyl-CoA; D-Phenylalanine; 2-Phenylacetamide; 2-Hydroxy-3-phenylpropenoate; N-Acetyl-L-phenylalanine; 4-Hydroxy-2-oxopentanoate; 3-(2,3-Dihydroxyphenyl)propanoate; Phenylacetylglutamine; 2-Hydroxy-6-oxonona-2,4-diene-1,9-dioate; Phenethylamine; 3-Hydroxyphenylacetate; Phenylacetylglycine; Phenyllactate; Phenylpropanoate; 2-Hydroxyphenylacetate; Phenylethyl alcohol; 2,6-Dihydroxyphenylacetate; Phenylacetic acid; 3-(3-Hydroxyphenyl)propanoic acid; cis-3-(Carboxy-ethyl)-3,5-cyclo-hexadiene-1,2-diol; trans-3-Hydroxycinnamate; cis-3-(3-Carboxyethenyl)-3,5-cyclohexadiene-1,2-diol; trans-2,3-Dihydroxycinnamate; 2-Hydroxy-6-ketononatrienedioate; 5-Carboxy-2-pentenoyl-CoA; (3S)-3-Hydroxyadipyl-CoA; Phenylglyoxylyl-CoA; 3-Oxo-5,6-dehydrosuberyl-CoA; 3-Oxo-5,6-dehydrosuberyl-CoA semialdehyde; 2-Oxepin-2(3H)-ylideneacetyl-CoA; 2-(1,2-Epoxy-1,2-dihydrophenyl)acetyl-CoA; Polyporic acid

The pathway described above: Phenylalanine metabolism - Sphingopyxis sp. USTB-05
KEGG pathway spus00360
Class: Metabolism > Amino acid metabolism

[Related pathways]
* Glycolysis / Gluconeogenesis; Citrate cycle (TCA cycle); Tyrosine metabolism; Benzoate degradation; Phenylalanine, tyrosine and tryptophan biosynthesis; Styrene degradation
